Nitrogen metabolism in Gardnerella vaginalis
Subsystem of 2702.438 (emmamglass/bacterialvaginosis_interactions), a genome-scale metabolic model of Gardnerella vaginalis. It holds 3 reactions and 5 genes.
The model file names no subsystems; reactions are grouped by the subsystem or pathway that their identifiers have in BiGG, VMH, KEGG or MetaCyc, so a group may be only a fragment of its pathway.
Gene identifiers with a prefix, such as gvg:HMPREF0421_20758, appear to be sequence matches in KEGG and can belong to other species.

- Carbamate + ATP <=> ADP + Carbamoylphosphate in the cytosol. ATP:carbamate phosphotransferase (EC 2.7.2.2), encoded by gvg:HMPREF0421_20758 or haxi:HAALTHF_04080n or gvg:HMPREF0421_20757.
- N2 + 8 Reducedferredoxin + 16 H2O + 16 ATP <=> 8 Oxidizedferredoxin + H2 + 16 ADP + 16 Phosphate + 2 NH3 + 6 H+ in the cytosol. reduced ferredoxin:dinitrogen oxidoreductase (ATP-hydrolysing) (EC 1.18.6.1), encoded by cyp:PCC8801_1785.
- Nitrite + 3 NADH + 4 H+ => NH4OH + H2O + 3 NAD in the cytosol. ammonium-hydroxide:NADP+ oxidoreductase (EC 1.7.1.4), encoded by mah:MEALZ_2286.